One subsystem of KBase model GCF_000271665.2, a genome-scale metabolic model of Pelosinus fermentans JBW45: 18 reactions and 14 genes.
The model file names no subsystems; reactions are grouped by the subsystem or pathway that their identifiers have in BiGG, VMH, KEGG or MetaCyc, so a group may be only a fragment of its pathway.

1. phosphoenolpyruvate:D-arabinose-5-phosphate C-(1-carboxyvinyl)transferase (phosphate-hydrolysing, 2-carboxy-2-oxoethyl-forming), EC 2.5.1.55, 4.1.2.16
   H2O + Phosphoenolpyruvate + D-Arabinose5-phosphate -> Phosphate + 3-Deoxy-D-manno-octulosonate8-phosphate  (cytosol)
   Genes: JBW_RS03085

2. 3-Deoxy-D-manno-octulosonate-8-phosphate 8-phosphohydrolase, EC 3.1.3.45
   H2O + 3-Deoxy-D-manno-octulosonate8-phosphate -> Phosphate + KDO  (cytosol)
   Genes: JBW_RS03095

3. CTP:3-deoxy-D-manno-octulosonate cytidylyltransferase, EC 2.7.7.38
   CTP + KDO -> PPi + H+ + CMP-KDO  (cytosol)
   Genes: JBW_RS03080

4. CMP-3-deoxy-D-manno-oct-2-ulosonate:(KDO)-lipid IVA 3-deoxy-D-manno-oct-2-ulosonate transferase, EC 2.4.99.13
   CMP-KDO + KDO-lipid IV(A) <-> CMP + H+ + kdo2-lipid iva  (cytosol)
   Genes: JBW_RS03070

5. Endotoxin Synthesis (lauroyl transferase), EC 2.3.1.-, 2.3.1.241
   kdo2-lipid iva + Dodecanoyl-ACP -> Lauroyl-KDO2-lipid IV(A) + ACP  (cytosol)
   Genes: JBW_RS03025 and JBW_RS03100

6. Endotoxin Synthesis (myristoyl transferase), EC 2.3.1.-
   Lauroyl-KDO2-lipid IV(A) + Myristoyl-ACP -> kdo2-lipid a + ACP  (cytosol)

7. CMP-3-deoxy-D-manno-oct-2-ulosonate:lipid IVA 3-deoxy-D-manno-oct-2-ulosonate transferase, EC 2.4.99.12
   CMP-KDO + Lipid IV(A) <-> CMP + H+ + KDO-lipid IV(A)  (cytosol)
   Genes: JBW_RS03070

8. (R)-3-Hydroxytetradecanoly-[acyl-carrier-protein]:UDP-N-acetyl-glucosamine 3-O-(3-hydroxytetradecanoyl)transferase, EC 2.3.1.129
   UDP-N-acetylglucosamine + H+ + HMA -> UDP-3-O-(beta-hydroxymyristoyl)-N-acetylglucosamine + ACP  (cytosol)
   Genes: JBW_RS03050 and JBW_RS05840

9. UDP-3-O-[(3R)-3-hydroxymyristoyl]-N-acetylglucosamine amidohydrolase, EC 3.5.1.108
   H2O + UDP-3-O-(beta-hydroxymyristoyl)-N-acetylglucosamine <-> Acetate + UDP-3-O-(beta-hydroxymyristoyl)-D-glucosamine  (cytosol)
   Genes: JBW_RS03040

10. (3R)-3-hydroxymyristoyl-[acyl-carrier protein]:UDP-3-O-[(3R)-3-hydroxymyristoyl]-alpha-D-glucosamine N-acetyltransferase, EC 2.3.1.191
   UDP-3-O-(beta-hydroxymyristoyl)-D-glucosamine + HMA -> UDP-2,3-bis(3-hydroxytetradecanoyl)glucosamine + ACP  (cytosol)
   Genes: JBW_RS03015

11. UDP-2,3-bis(3-hydroxytetradecanoyl)glucosamine:2,3-bis-(3-hydroxytetradecanoyl)-alpha-D-glucosaminyl-1-phosphate 2,3-bis(3-hydroxytetradecanoyl)-glucosaminyltransferase, EC 2.4.1.182
   UDP-2,3-bis(3-hydroxytetradecanoyl)glucosamine + Lipid X <-> UDP + Lipid A disaccharide  (cytosol)
   Genes: JBW_RS03060

12. ATP:2,3,2',3'-tetrakis(3-hydroxytetradecanoyl)-D-glucosaminyl-beta-D-1,6-glucosaminyl-alpha-phosphate 4-O'-phosphotransferase, EC 2.7.1.130
   ATP + Lipid A disaccharide <-> ADP + H+ + Lipid IV(A)  (cytosol)
   Genes: JBW_RS03075

13. UDP-2,3-bis[(3R)-3-hydroxymyristoyl]-alpha-D-glucosamine 2,3-bis[(3R)-3-hydroxymyristoyl]-beta-D-glucosaminyl 1-phosphate phosphohydrolase, EC 3.6.1.54
   H2O + UDP-2,3-bis(3-hydroxytetradecanoyl)glucosamine -> 2 H+ + UMP + Lipid X  (cytosol)

14. D-glycero-beta-D-manno-heptose-7-phosphate aldose-ketose-isomerase, EC 5.3.1.28
   Sedoheptulose7-phosphate -> D-Glycero-D-manno-heptose7-phosphate  (cytosol)

15. ATP:D-glycero-beta-D-manno-heptose 7-phosphate 1-phosphotransferase, EC 2.7.1.167
   ATP + D-Glycero-D-manno-heptose7-phosphate -> ADP + H+ + D-Glycero-D-manno-heptose1-7-bisphosphate  (cytosol)

16. D-glycero-beta-D-manno-heptose 1,7-bisphosphate 7-phosphohydrolase, EC 3.1.3.82
   H2O + D-Glycero-D-manno-heptose1-7-bisphosphate -> Phosphate + D-Glycero-D-manno-heptose1-phosphate  (cytosol)
   Genes: JBW_RS12760 and JBW_RS18005

17. ATP:D-glycero-beta-D-manno-heptose 1-phosphate adenylyltransferase, EC 2.7.7.70
   ATP + D-Glycero-D-manno-heptose1-phosphate -> PPi + ADP-D-glycero-D-manno-heptose  (cytosol)

18. ADP-D-glycero-D-manno-heptose 6-epimerase, EC 5.1.3.20
   ADP-D-glycero-D-manno-heptose -> ADP-L-glycero-D-manno-heptose  (cytosol)

Subsystem: Lipopolysaccharide biosynthesis